Folate biosynthesis in an organism or community that the file does not name
Subsystem of gel_base_model (margu2/iGEL604-GEM), a genome-scale metabolic model of an organism or community that the file does not name. It holds 25 reactions and 17 genes.

1. GTP 7,8-8,9-dihydrolase (diphosphate-forming) (R00425), EC 3.5.4.25
   3 H2O + GTP <=> Diphosphate + Formate + 2,5-Diamino-6-(5-phospho-D-ribosylamino)pyrimidin-4(3H)-one  (system)
   Genes: IB49_03265
   Note: Included by getKEGGModelForOrganism (using HMMs)

2. formamidopyrimidine nucleoside triphosphate amidohydrolase (R05046), EC 3.5.4.16
   H2O + Formamidopyrimidine nucleoside triphosphate <=> Formate + 2,5-Diaminopyrimidine nucleoside triphosphate  (system)
   Genes: IB49_02845
   Note: Included by getKEGGModelForOrganism (using HMMs)

3. GTP 8,9-hydrolase (R00428), EC 3.5.4.16
   H2O + GTP <=> Formamidopyrimidine nucleoside triphosphate  (system)
   Genes: IB49_02845
   Note: Included by getKEGGModelForOrganism (using HMMs)

4. 5,6,7,8-tetrahydrofolate:NAD+ oxidoreductase (R00936), EC 1.5.1.3
   NAD+ + Tetrahydrofolate <=> NADH + H+ + Dihydrofolate  (system)
   Genes: IB49_00910
   Note: Included by getKEGGModelForOrganism (using HMMs)

5. 5,6,7,8-tetrahydrofolate:NADP+ oxidoreductase (R00939), EC 1.5.1.3
   NADP+ + Tetrahydrofolate <=> NADPH + H+ + Dihydrofolate  (system)
   Genes: IB49_00910
   Note: Included by getKEGGModelForOrganism (using HMMs)

6. dihydrofolate:NAD+ oxidoreductase (R02235), EC 1.5.1.3
   NAD+ + Dihydrofolate <=> NADH + H+ + Folate  (system)
   Genes: IB49_00910
   Note: Included by getKEGGModelForOrganism (using HMMs)

7. 5,6,7,8-tetrahydrofolate:NAD+ oxidoreductase (R00937), EC 1.5.1.3
   2 NAD+ + Tetrahydrofolate <=> 2 NADH + 2 H+ + Folate  (system)
   Genes: IB49_00910
   Note: Included by getKEGGModelForOrganism (using HMMs)

8. 5,6,7,8-tetrahydrofolate:NADP+ oxidoreductase (R00940), EC 1.5.1.3
   2 NADP+ + Tetrahydrofolate <=> 2 NADPH + 2 H+ + Folate  (system)
   Genes: IB49_00910
   Note: Included by getKEGGModelForOrganism (using HMMs)

9. dihydrofolate:NADP+ oxidoreductase (R02236), EC 1.5.1.3
   NADP+ + Dihydrofolate <=> NADPH + H+ + Folate  (system)
   Genes: IB49_00910
   Note: Included by getKEGGModelForOrganism (using HMMs)

10. chorismate:L-glutamine aminotransferase (R01716), EC 2.6.1.85
   L-Glutamine + Chorismate => L-Glutamate + 4-Amino-4-deoxychorismate  (system)
   Genes: IB49_10550 or IB49_10555
   Note: Included by getKEGGModelForOrganism (using HMMs)

11. 4-amino-4-deoxychorismate pyruvate-lyase (R05553), EC 4.1.3.38
   4-Amino-4-deoxychorismate => Pyruvate + 4-Aminobenzoate  (system)
   Genes: IB49_10560 or IB49_10550
   Note: Included by getKEGGModelForOrganism (using HMMs)

12. 6-(hydroxymethyl)-7,8-dihydropterin:4-aminobenzoate 2-amino-4-hydroxydihydropteridine-6-methenyltransferase (R03066), EC 2.5.1.15
   4-Aminobenzoate + 6-(Hydroxymethyl)-7,8-dihydropterin <=> H2O + Dihydropteroate  (system)
   Genes: IB49_10565
   Note: Included by getKEGGModelForOrganism (using HMMs)

13. (7,8-dihydropterin-6-yl)methyl diphosphate:4-aminobenzoate 2-amino-4-hydroxy-7,8-dihydropteridine-6-methenyltransferase (R03067), EC 2.5.1.15
   4-Aminobenzoate + 6-Hydroxymethyl-7,8-dihydropterin diphosphate <=> Diphosphate + Dihydropteroate  (system)
   Genes: IB49_10565
   Note: Included by getKEGGModelForOrganism (using HMMs)

14. 7,8-dihydroneopterin glycolaldehyde-lyase [6-(hydroxymethyl)-7,8-dihydropterin-forming] (R03504), EC 4.1.2.25
   7,8-Dihydroneopterin <=> Glycolaldehyde + 6-(Hydroxymethyl)-7,8-dihydropterin  (system)
   Genes: IB49_10575
   Note: Included by getKEGGModelForOrganism (using HMMs)

15. ATP:6-hydroxymethyl-7,8-dihydropterin 6'-diphosphotransferase (R03503), EC 2.7.6.3
   ATP + 6-(Hydroxymethyl)-7,8-dihydropterin <=> AMP + 6-Hydroxymethyl-7,8-dihydropterin diphosphate  (system)
   Genes: IB49_10565 or IB49_10575
   Note: Included by getKEGGModelForOrganism (using HMMs)

16. 7-aminomethyl-7-carbaguanine:NADP+ oxidoreductase (R07605), EC 1.7.1.13
   2 NADP+ + 7-Aminomethyl-7-carbaguanine <=> 2 NADPH + 2 H+ + 7-Cyano-7-carbaguanine  (system)
   Genes: IB49_15180
   Note: Included by getKEGGModelForOrganism (using HMMs)

17. 7-carboxy-7-carbaguanine:ammonia ligase (ADP-forming) (R09978), EC 6.3.4.20
   ATP + Ammonia + 7-Carboxy-7-carbaguanine <=> H2O + ADP + Orthophosphate + 7-Cyano-7-carbaguanine  (system)
   Genes: IB49_15165
   Note: Included by getKEGGModelForOrganism (using HMMs)

18. GTP 3',8-cyclase [(8S)-3',8-cyclo-7,8-dihydroguanosine 5'-triphosphate-forming] (R09394), EC 4.1.99.22
   S-Adenosyl-L-methionine + Reduced acceptor + GTP <=> Acceptor + L-Methionine + 5'-Deoxyadenosine + (8S)-3',8-Cyclo-7,8-dihydroguanosine 5'-triphosphate  (system)
   Genes: IB49_14200
   Note: Included by getKEGGModelForOrganism (using HMMs)

19. (8S)-3',8-cyclo-7,8-dihydroguanosine 5'-triphosphate lyase (cyclic pyranopterin phosphate-forming) (R11372), EC 4.6.1.17
   H2O + (8S)-3',8-Cyclo-7,8-dihydroguanosine 5'-triphosphate <=> Diphosphate + Precursor Z  (system)
   Genes: IB49_11565 or IB49_14200
   Note: Included by getKEGGModelForOrganism (using HMMs)

20. ATP:molybdopterin adenylyltransferase (R09726), EC 2.7.7.75
   ATP + Molybdopterin <=> Diphosphate + Adenylated molybdopterin  (system)
   Genes: IB49_05695
   Note: Included by getKEGGModelForOrganism (using HMMs)

21. adenylyl-molybdopterin:molybdate molybdate transferase (AMP-forming) (R09735), EC 2.10.1.1
   Molybdate + Adenylated molybdopterin <=> H2O + AMP + Molybdoenzyme molybdenum cofactor  (system)
   Genes: IB49_14215
   Note: Included by getKEGGModelForOrganism (using HMMs)

22. GTP:molybdenum cofactor guanylyltransferase (R11581), EC 2.7.7.77
   GTP + Molybdoenzyme molybdenum cofactor <=> Diphosphate + Guanylyl molybdenum cofactor  (system)
   Genes: IB49_14100
   Note: Included by getKEGGModelForOrganism (using HMMs)

23. CTP:molybdenum cofactor cytidylyltransferase (R11582), EC 2.7.7.76
   CTP + Molybdoenzyme molybdenum cofactor => Diphosphate + Cytidylyl molybdenum cofactor  (system)
   Genes: IB49_12415
   Note: Included by getKEGGModelForOrganism (using HMMs)

24. 6-carboxy-5,6,7,8-tetrahydropterin ammonia-lyase (R10002), EC 4.3.99.3
   6-Carboxy-5,6,7,8-tetrahydropterin <=> Ammonia + 7-Carboxy-7-carbaguanine  (system)
   Genes: IB49_15175
   Note: Included by getKEGGModelForOrganism (using HMMs)

25. tetrahydrobiopterin:NADP+ oxidoreductase (7,8-dihydrobiopterin-forming) (R11765), EC 1.5.1.3
   NADP+ + Tetrahydrobiopterin <=> NADPH + H+ + 7,8-Dihydrobiopterin  (system)
   Genes: IB49_00910
   Note: Included by getKEGGModelForOrganism (using HMMs)